Pathway: Mismatch repair - Campylobacter jejuni subsp. jejuni MTVDSCj20
KEGG pathway cjv03430
Organism: Campylobacter jejuni subsp. jejuni MTVDSCj20 (Prokaryotes > Bacteria > Campylobacterota > Campylobacter)
Projected from a reference pathway through KEGG orthologs, so not all of it need apply to this organism.
Class: Genetic Information Processing > Replication and repair

DNA mismatch repair (MMR) is a highly conserved biological pathway that plays a key role in maintaining genomic stability. MMR corrects DNA mismatches generated during DNA replication, thereby preventing mutations from becoming permanent in dividing cells. MMR also suppresses homologous recombination and was recently shown to play a role in DNA damage signaling. Defects in MMR are associated with genome-wide instability, predisposition to certain types of cancer including HNPCC, resistance to certain chemotherapeutic agents, and abnormalities in meiosis and sterility in mammalian systems. The Escherichia coli MMR pathway has been extensively studied and is well characterized. In E. coli, the mismatch-activated MutS-MutL-ATP complex licenses MutH to incise the nearest unmethylated GATC sequence. UvrD and an exonuclease generate a gap. This gap is filled by pol III and DNA ligase. The GATC sites are then methylated by Dam. Several human MMR proteins have been identified based on their homology to E. coli MMR proteins. These include human homologs of MutS and MutL. Although E. coli MutS and MutL proteins are homodimers, human MutS and MutL homologs are heterodimers. The role of hemimethylated dGATC sites as a signal for strand discrimination is not conserved from E. coli to human. Human MMR is presumed to be nick-directed in vivo, and is thought to discriminate daughter and template strands using a strand-specific nick.

## Genes
* mutS2 (MTVDSCj20_1058): DNA mismatch binding protein, MutS2 family [K07456]
* rep (MTVDSCj20_0786): ATP-dependent DNA helicase [K03657; EC 5.6.2.4]
* MTVDSCj20_1105: UvrD/REP family helicase [K03657; EC 5.6.2.4]
* xseA (MTVDSCj20_0297): exodeoxyribonuclease VII, large subunit [K03601; EC 3.1.11.6]
* xseB (MTVDSCj20_1062): exodeoxyribonuclease VII, small subunit [K03602; EC 3.1.11.6]
* recJ (MTVDSCj20_0027): single-stranded DNA-specific exonuclease [K07462; EC 3.1.-.-]
* ssb (MTVDSCj20_1075): single-strand DNA binding protein [K03111]
* dnaE (MTVDSCj20_0740): DNA polymerase III, alpha subunit [K02337; EC 2.7.7.7]
* dnaN (MTVDSCj20_0002): DNA polymerase III, beta subunit [K02338; EC 2.7.7.7]
* dnaX (MTVDSCj20_1164): DNA polymerase III, gamma and tau subunits [K02343; EC 2.7.7.7]
* holA (MTVDSCj20_0647): DNA polymerase III, delta subunit [K02340; EC 2.7.7.7]
* holB (MTVDSCj20_0604): DNA polymerase III, delta prime subunit [K02341; EC 2.7.7.7]
* dnaQ (MTVDSCj20_0424): DNA polymerase III, epsilon subunit [K02342; EC 2.7.7.7]
* ligA (MTVDSCj20_0606): DNA ligase, NAD-dependent [K01972; EC 6.5.1.2]
